AGORA2 Escherichia coli 0 1304: Tyrosine metabolism
Organism: Escherichia coli 0 1304
9 reactions and 15 genes.

1. 3, 4-Dihydroxyphenylethyleneglycol:NAD+ Oxidoreductase (34DHOXPEGOX), EC 1.1.1.1
   3,4-Dihydroxymandelaldehyde + H+ + NADH <-> 3,4-Dihydroxyphenylethyleneglycol + NAD+  (cytosol)
   Genes: BD88_RS00470 or BD88_RS15345 or BD88_RS04065 or BD88_RS23110 or BD88_RS16985

2. Gentisate:oxygen 1,2-oxidoreductase (decyclizing) (GNSTOR)
   2,5-dihydroxybenzoate + O2 <-> H+ + Maleylpyruvate  (cytosol)
   Genes: WP_000131688.1 or BD88_RS11100

3. 3-Maleylpyruvate cis-trans-isomerase (MPTI)
   Maleylpyruvate <-> 3-Fumarylpyruvate  (cytosol)
   Genes: WP_000861334.1

4. Arogenate dehydrogenase (NAD+) (L_AROND), EC 1.3.1.43
   L-Arogenate + NAD+ <-> CO2 + NADH + L-tyrosine  (cytosol)
   Genes: 1005441.3.3478_10_23.peg

5. 2-iminoacetate synthase (2IMZS)
   S-Adenosyl-L-methionine + NADPH + L-tyrosine <-> 5-Deoxyadenosine + H+ + Iminoglycine + L-methionine + NADP+ + p-Cresol  (cytosol)
   Genes: 1005441.3.5017.peg

6. Tyrosine Transaminase (TYRTA), EC 2.6.1.1, 2.6.1.5, 2.6.1.57, 2.6.1.9
   2-Oxoglutarate + L-tyrosine <-> 3-(4-hydroxyphenyl)pyruvate + L-glutamate  (cytosol)
   Genes: 1005441.3.1175_16_21.peg or 1005441.3.1175_16_21.peg or 1005441.3.2861_20.peg or 1005441.3.5089_16.peg

7. 4-Hydroxyphenylpyruvate:oxygen oxidoreductase (decarboxylating) (34HPPORdc)
   2 3-(4-hydroxyphenyl)pyruvate + O2 -> 2 4-hydroxyphenylacetate + 2 CO2  (cytosol)
   Genes: WP_000815358.1

8. prephenate dehydrogenase (PPND), EC 1.3.1.12
   NAD+ + Prephenate -> 3-(4-hydroxyphenyl)pyruvate + CO2 + NADH  (cytosol)
   Genes: 1005441.3.3478_10_23.peg

9. PrephenateNADP+ oxidoreductase(decarboxylating) (PPND2), EC 1.3.1.13
   NADP+ + Prephenate -> 3-(4-hydroxyphenyl)pyruvate + CO2 + NADPH  (cytosol)
   Genes: BD88_RS08930

Genes: 1005441.3.5017.peg, BD88_RS00470, BD88_RS15345, BD88_RS04065, BD88_RS23110, BD88_RS16985, WP_000815358.1, WP_000131688.1, BD88_RS11100, 1005441.3.3478_10_23.peg, WP_000861334.1, BD88_RS08930, 1005441.3.1175_16_21.peg, 1005441.3.2861_20.peg, 1005441.3.5089_16.peg